One subsystem of Synechocystis-fame.v1 (cnapy-org/metabolic-pathway-maps), a genome-scale metabolic model of an organism or community that the file does not name: 34 reactions.
The model file names no subsystems; reactions are grouped by the subsystem or pathway that their identifiers have in BiGG, VMH, KEGG or MetaCyc, so a group may be only a fragment of its pathway.

1. L-hydroxyproline reductase (NADP), EC 1.5.1.12, 1.5.1.2
   2 H+ + NADPH + L-1-Pyrroline-3-hydroxy-5-carboxylate ⇌ NADP+ + trans-4-Hydroxy-L-proline  (cytosol)

2. L-hydroxyproline reductase (NAD), EC 1.5.1.12, 1.5.1.2
   2 H+ + NADH + L-1-Pyrroline-3-hydroxy-5-carboxylate ⇌ NAD+ + trans-4-Hydroxy-L-proline  (cytosol)

3. L-Proline,2-oxoglutarate:oxygen oxidoreductase (4-hydroxylating) (ER), EC 1.14.11, 1.14.11.2
   O2 + L-Proline + 2-Oxoglutarate ⇌ Succinate + CO2 + trans-4-Hydroxy-L-proline  (cytosol)

4. Carbamate kinase
   ATP + CO2 + Ammonium → ADP + 2 H+ + Carbamoyl phosphate  (cytosol)

5. ornithine carbamoyltransferase, EC 2.1.3.3
   Carbamoyl phosphate + Ornithine ⇌ H+ + Phosphate + L-Citrulline  (cytosol)

6. argininosuccinate synthase, EC 6.3.4.5
   ATP + L-Aspartate + L-Citrulline → H+ + Diphosphate + AMP + N(omega)-(L-Arginino)succinate  (cytosol)

7. argininosuccinate lyase, EC 4.3.2.1
   N(omega)-(L-Arginino)succinate ⇌ Fumarate + L-Arginine  (cytosol)

8. arginine decarboxylase, EC 4.1.1.19
   H+ + L-Arginine → CO2 + Agmatine  (cytosol)

9. agmatinase, EC 3.5.3.11
   H2O + Agmatine → Putrescine + Urea  (cytosol)

10. spermidine synthase, EC 2.5.1.16
   Putrescine + S-Adenosylmethioninamine → H+ + 5-Methylthioadenosine + Spermidine  (cytosol)

11. 5'-methylthioadenosine phosphorylase, EC 2.4.2.28
   Phosphate + 5-Methylthioadenosine → Adenine + 5-Methylthio-5-deoxy-D-ribose 1-phosphate  (cytosol)

12. 5-methylthioribose-1-phosphate isomerase, EC 5.3.1.23
   5-Methylthio-5-deoxy-D-ribose 1-phosphate → 5-Methylthio-5-deoxy-D-ribulose 1-phosphate  (cytosol)

13. amidase, EC 3.5.1.4
   H2O + 4-Guanidinobutanamide → Ammonium + 4-Guanidinobutanoate  (cytosol)

14. 4 Guanidinobutanoate, EC 1.2.1.54
   4-Guanidinobutanal + NAD+ + H2O ⇌ 4-Guanidinobutanoate + NADH + H+  (cytosol)

15. 4-Guanidinobutanoate amidinohydrolase, EC 3.5.3.7
   4-Guanidinobutanoate + H2O → 4-Aminobutanoate + Urea  (cytosol)

16. 4-aminobutyrate transaminase, EC 2.6.1.19
   4-Aminobutanoate + 2-Oxoglutarate → L-Glutamate + Succinic semialdehyde  (cytosol)

17. glutamate 5-kinase, EC 2.7.2.11
   ATP + L-Glutamate → ADP + L-Glutamate 5-phosphate  (cytosol)

18. glutamate-5-semialdehyde dehydrogenase, EC 1.2.1.41
   H+ + NADPH + L-Glutamate 5-phosphate → NADP+ + Phosphate + L-Glutamate 5-semialdehyde  (cytosol)

19. L-glutamate 5-semialdehyde dehydratase (spontaneous)
   L-Glutamate 5-semialdehyde → H+ + H2O + 1-Pyrroline-5-carboxylate  (cytosol)

20. pyrroline-5-carboxylate reductase(nadph), EC 1.5.1.2
   2 H+ + NADPH + 1-Pyrroline-5-carboxylate → NADP+ + L-Proline  (cytosol)

21. Proline dehydrogenase, EC 1.5.-.-, 1.5.99.8
   FAD + L-Proline → H+ + FADH2 + 1-Pyrroline-5-carboxylate  (cytosol)

22. 1-pyrroline-5-carboxylate dehydrogenase, EC 1.2.1.88, 1.5.1.12
   NAD+ + 2 H2O + 1-Pyrroline-5-carboxylate → H+ + NADH + L-Glutamate  (cytosol)

23. N-acetylglutamate synthase, EC 2.3.1.1
   Acetyl-CoA + L-Glutamate → H+ + N-Acetyl-L-glutamate + CoA  (cytosol)

24. acetylglutamate kinase, EC 2.7.2.8
   ATP + N-Acetyl-L-glutamate → ADP + N-Acetyl-L-glutamyl 5-phosphate  (cytosol)

25. N-acetyl-g-glutamyl-phosphate reductase, EC 1.2.1.38
   NADP+ + Phosphate + N-Acetyl-L-glutamate 5-semialdehyde ⇌ H+ + NADPH + N-Acetyl-L-glutamyl 5-phosphate  (cytosol)

26. acetylornithine transaminase, EC 2.6.1.11
   N2-Acetyl-L-ornithine + 2-Oxoglutarate ⇌ L-Glutamate + N-Acetyl-L-glutamate 5-semialdehyde  (cytosol)

27. pyrroline-5-carboxylate reductase(nadh), EC 1.5.1.2, 1.5.99.8
   2 H+ + NADH + 1-Pyrroline-5-carboxylate → NAD+ + L-Proline  (cytosol)

28. N4-Acetylaminobutanal_NAD+ oxidoreductase, EC 1.2.1.3
   NAD+ + H2O + N4-Acetylaminobutanal → 2 H+ + NADH + 4-Acetamidobutanoate  (cytosol)

29. ornithine transaminase, EC 2.6.1.13
   2-Oxoglutarate + Ornithine → L-Glutamate + L-Glutamate 5-semialdehyde  (cytosol)

30. Aminobutyraldehyde dehydrogenase, EC 1.2.1.-, 1.2.1.19, 1.2.1.3
   NAD+ + H2O + 4-Aminobutanal → 2 H+ + NADH + 4-Aminobutanoate  (cytosol)

31. adenosylmethionine decarboxylase, EC 4.1.1.50
   H+ + S-Adenosyl-L-methionine → CO2 + S-Adenosylmethioninamine  (cytosol)

32. carbamoyl-phosphate synthase (glutamine-hydrolysing), EC 6.3.5.5
   2 ATP + H2O + Bicarbonate + L-Glutamine → 2 ADP + 2 H+ + Phosphate + L-Glutamate + Carbamoyl phosphate  (cytosol)

33. L-1-pyrroline-3-hydroxy-5-carboxylate dehydrogenase, EC 1.2.1.88, 1.5.1, 1.5.1.12
   NAD+ + 2 H2O + L-1-Pyrroline-3-hydroxy-5-carboxylate → H+ + NADH + L-erythro-4-Hydroxyglutamate  (cytosol)

34. L-erythro-4-Hydroxyglutamate_2-oxoglutarate aminotransferase, EC 2.6.1.23
   2-Oxoglutarate + L-erythro-4-Hydroxyglutamate → L-Glutamate + 4-Hydroxy-2-oxoglutarate  (cytosol)

Subsystem: Arginine and proline metabolism